A KEGG organism pathway
Organism: Campylobacter gracilis (Prokaryotes > Bacteria > Campylobacterota > Campylobacter)
Projected from a reference pathway through KEGG orthologs, so not all of it need apply to this organism.

## Reaction sequence 1
(1) Pyruvate => (S)-2-Acetolactate. (S)-2-Acetolactate + CO2 <=> 2 Pyruvate (R00226, EC 2.2.1.6). Catalysed by acetolactate synthase I/II/III large subunit: ilvI (CGRAC_1076), CGRAC_1923; acetolactate synthase I/III small subunit: ilvH (CGRAC_1077).
(2) (S)-2-Acetolactate <=> 3-Hydroxy-3-methyl-2-oxobutanoic acid (R05071, EC 1.1.1.86). Catalysed by ketol-acid reductoisomerase: ilvC (CGRAC_0855).
(3) 3-Hydroxy-3-methyl-2-oxobutanoic acid => (R)-2,3-Dihydroxy-3-methylbutanoate. (R)-2,3-Dihydroxy-3-methylbutanoate + NADP+ <=> 3-Hydroxy-3-methyl-2-oxobutanoic acid + NADPH + H+ (R04440, EC 1.1.1.86). Catalysed by ketol-acid reductoisomerase: ilvC.
* Alternative to steps 2-3: (S)-2-Acetolactate => (R)-2,3-Dihydroxy-3-methylbutanoate. (R)-2,3-Dihydroxy-3-methylbutanoate + NADP+ <=> (S)-2-Acetolactate + NADPH + H+ (R04439, EC 1.1.1.86). Catalysed by ketol-acid reductoisomerase: ilvC.
(4) (R)-2,3-Dihydroxy-3-methylbutanoate => 3-Methyl-2-oxobutanoic acid. (R)-2,3-Dihydroxy-3-methylbutanoate <=> 3-Methyl-2-oxobutanoic acid + H2O (R04441, EC 4.2.1.9). Catalysed by dihydroxy-acid dehydratase: ilvD (CGRAC_2120).
(5) 3-Methyl-2-oxobutanoic acid <=> L-Valine. L-Valine + 2-Oxoglutarate <=> 3-Methyl-2-oxobutanoic acid + L-Glutamate (R01214, EC 2.6.1.42). Catalysed by branched-chain amino acid aminotransferase: ilvE (CGRAC_0146).
(6) New starting compound: 2-Oxobutanoate => (S)-2-Aceto-2-hydroxybutanoate. Pyruvate + 2-Oxobutanoate <=> (S)-2-Aceto-2-hydroxybutanoate + CO2 (R08648, EC 2.2.1.6). Catalysed by acetolactate synthase I/II/III large subunit: ilvI, CGRAC_1923; acetolactate synthase I/III small subunit: ilvH.
(7) (S)-2-Aceto-2-hydroxybutanoate <=> (R)-3-Hydroxy-3-methyl-2-oxopentanoate (R05069, EC 1.1.1.86). Catalysed by ketol-acid reductoisomerase: ilvC.
(8) (R)-3-Hydroxy-3-methyl-2-oxopentanoate => (R)-2,3-Dihydroxy-3-methylpentanoate. (R)-2,3-Dihydroxy-3-methylpentanoate + NADP+ <=> (R)-3-Hydroxy-3-methyl-2-oxopentanoate + NADPH + H+ (R05068, EC 1.1.1.86). Catalysed by ketol-acid reductoisomerase: ilvC.
(9) (R)-2,3-Dihydroxy-3-methylpentanoate => (S)-3-Methyl-2-oxopentanoic acid. (R)-2,3-Dihydroxy-3-methylpentanoate <=> (S)-3-Methyl-2-oxopentanoic acid + H2O (R05070, EC 4.2.1.9). Catalysed by dihydroxy-acid dehydratase: ilvD.
(10) (S)-3-Methyl-2-oxopentanoic acid <=> L-Isoleucine. L-Isoleucine + 2-Oxoglutarate <=> (S)-3-Methyl-2-oxopentanoic acid + L-Glutamate (R02199, EC 2.6.1.42). Catalysed by branched-chain amino acid aminotransferase: ilvE.

## Reaction sequence 2
(1) L-Aspartate => 4-Phospho-L-aspartate. ATP + L-Aspartate <=> ADP + 4-Phospho-L-aspartate (R00480, EC 2.7.2.4). Catalysed by aspartate kinase: lysC (CGRAC_1454).
(2) 4-Phospho-L-aspartate => L-Aspartate 4-semialdehyde. L-Aspartate 4-semialdehyde + Orthophosphate + NADP+ <=> 4-Phospho-L-aspartate + NADPH + H+ (R02291, EC 1.2.1.11). Catalysed by aspartate-semialdehyde dehydrogenase: asd (CGRAC_1658).
(3) L-Aspartate 4-semialdehyde => (2S,4S)-4-Hydroxy-2,3,4,5-tetrahydrodipicolinate. L-Aspartate 4-semialdehyde + Pyruvate <=> (2S,4S)-4-Hydroxy-2,3,4,5-tetrahydrodipicolinate + H2O (R10147, EC 4.3.3.7). Catalysed by 4-hydroxy-tetrahydrodipicolinate synthase: dapA (CGRAC_1258).
(4) (2S,4S)-4-Hydroxy-2,3,4,5-tetrahydrodipicolinate => 2,3,4,5-Tetrahydrodipicolinate. 2,3,4,5-Tetrahydrodipicolinate + NAD+ + H2O <=> (2S,4S)-4-Hydroxy-2,3,4,5-tetrahydrodipicolinate + NADH + H+ (R04198, EC 1.17.1.8). Catalysed by 4-hydroxy-tetrahydrodipicolinate reductase: dapB (CGRAC_0281). Alternatively: 2,3,4,5-Tetrahydrodipicolinate + NADP+ + H2O <=> (2S,4S)-4-Hydroxy-2,3,4,5-tetrahydrodipicolinate + NADPH + H+ (R04199, EC 1.17.1.8). Catalysed by 4-hydroxy-tetrahydrodipicolinate reductase: dapB.
(5) 2,3,4,5-Tetrahydrodipicolinate => N-Succinyl-2-L-amino-6-oxoheptanedioate. Succinyl-CoA + 2,3,4,5-Tetrahydrodipicolinate + H2O <=> CoA + N-Succinyl-2-L-amino-6-oxoheptanedioate (R04365, EC 2.3.1.117). Catalysed by 2,3,4,5-tetrahydropyridine-2,6-dicarboxylate N-succinyltransferase: dapD (CGRAC_1787).
(6) N-Succinyl-2-L-amino-6-oxoheptanedioate => N-Succinyl-LL-2,6-diaminoheptanedioate. N-Succinyl-LL-2,6-diaminoheptanedioate + 2-Oxoglutarate <=> N-Succinyl-2-L-amino-6-oxoheptanedioate + L-Glutamate (R04475, EC 2.6.1.17). Catalysed by acetylornithine/N-succinyldiaminopimelate aminotransferase: argD (CGRAC_0869).
(7) N-Succinyl-LL-2,6-diaminoheptanedioate => LL-2,6-Diaminoheptanedioate. N-Succinyl-LL-2,6-diaminoheptanedioate + H2O <=> Succinate + LL-2,6-Diaminoheptanedioate (R02734, EC 3.5.1.18). Catalysed by succinyl-diaminopimelate desuccinylase: dapE (CGRAC_0755).
(8) LL-2,6-Diaminoheptanedioate <=> meso-2,6-Diaminoheptanedioate (R02735, EC 5.1.1.7). Catalysed by diaminopimelate epimerase: dapF (CGRAC_0163).
(9) meso-2,6-Diaminoheptanedioate => L-Lysine. meso-2,6-Diaminoheptanedioate <=> L-Lysine + CO2 (R00451, EC 4.1.1.20). Catalysed by diaminopimelate decarboxylase: lysA (CGRAC_0430).

## Reaction sequence 3
(1) 5-Phospho-alpha-D-ribose 1-diphosphate => 1-(5-Phospho-D-ribosyl)-ATP. 1-(5-Phospho-D-ribosyl)-ATP + Diphosphate <=> ATP + 5-Phospho-alpha-D-ribose 1-diphosphate (R01071, EC 2.4.2.17). Catalysed by ATP phosphoribosyltransferase: hisG(S) (CGRAC_1863).
(2) 1-(5-Phospho-D-ribosyl)-ATP => Phosphoribosyl-AMP. 1-(5-Phospho-D-ribosyl)-ATP + H2O <=> Phosphoribosyl-AMP + Diphosphate (R04035, EC 3.6.1.31). Catalysed by phosphoribosyl-AMP cyclohydrolase / phosphoribosyl-ATP pyrophosphohydrolase: hisIE (CGRAC_0148).
(3) Phosphoribosyl-AMP => 5-(5-Phospho-D-ribosylaminoformimino)-1-(5-phosphoribosyl)-imidazole-4-carboxamide. Phosphoribosyl-AMP + H2O <=> 5-(5-Phospho-D-ribosylaminoformimino)-1-(5-phosphoribosyl)-imidazole-4-carboxamide (R04037, EC 3.5.4.19). Catalysed by phosphoribosyl-AMP cyclohydrolase / phosphoribosyl-ATP pyrophosphohydrolase: hisIE.
(4) 5-(5-Phospho-D-ribosylaminoformimino)-1-(5-phosphoribosyl)-imidazole-4-carboxamide <=> N-(5'-Phospho-D-1'-ribulosylformimino)-5-amino-1-(5''-phospho-D-ribosyl)-4-imidazolecarboxamide (R04640, EC 5.3.1.16). Catalysed by phosphoribosylformimino-5-aminoimidazole carboxamide ribotide isomerase: hisA (CGRAC_1483).
(5) N-(5'-Phospho-D-1'-ribulosylformimino)-5-amino-1-(5''-phospho-D-ribosyl)-4-imidazolecarboxamide => D-erythro-1-(Imidazol-4-yl)glycerol 3-phosphate. N-(5'-Phospho-D-1'-ribulosylformimino)-5-amino-1-(5''-phospho-D-ribosyl)-4-imidazolecarboxamide + L-Glutamine <=> D-erythro-1-(Imidazol-4-yl)glycerol 3-phosphate + 1-(5'-Phosphoribosyl)-5-amino-4-imidazolecarboxamide + L-Glutamate (R04558, EC 4.3.2.10). Catalysed by imidazole glycerol-phosphate synthase subunit HisF: hisF (CGRAC_0055); imidazole glycerol-phosphate synthase subunit HisH: hisH (CGRAC_1484).
(6) D-erythro-1-(Imidazol-4-yl)glycerol 3-phosphate => 3-(Imidazol-4-yl)-2-oxopropyl phosphate. D-erythro-1-(Imidazol-4-yl)glycerol 3-phosphate <=> 3-(Imidazol-4-yl)-2-oxopropyl phosphate + H2O (R03457, EC 4.2.1.19). Catalysed by imidazoleglycerol-phosphate dehydratase: hisB (CGRAC_1320).
(7) 3-(Imidazol-4-yl)-2-oxopropyl phosphate => L-Histidinol phosphate. L-Histidinol phosphate + 2-Oxoglutarate <=> 3-(Imidazol-4-yl)-2-oxopropyl phosphate + L-Glutamate (R03243, EC 2.6.1.9). Catalysed by histidinol-phosphate aminotransferase: hisC (CGRAC_0433), CGRAC_0733.
(8) L-Histidinol phosphate => L-Histidinol. L-Histidinol phosphate + H2O <=> L-Histidinol + Orthophosphate (R03013, EC 3.1.3.15). Catalysed by histidinol-phosphatase (PHP family): hisJ (CGRAC_1727).
(9) L-Histidinol => L-Histidinal. L-Histidinol + NAD+ <=> L-Histidinal + NADH + H+ (R03012, EC 1.1.1.23). Catalysed by histidinol dehydrogenase: hisD (CGRAC_0931).
(10) L-Histidinal => L-Histidine. L-Histidinal + H2O + NAD+ <=> L-Histidine + NADH + H+ (R01163, EC 1.1.1.23). Catalysed by histidinol dehydrogenase: hisD.

## Reaction sequence 4
(1) Phosphoenolpyruvate + D-Erythrose 4-phosphate => 2-Dehydro-3-deoxy-D-arabino-heptonate 7-phosphate. Phosphoenolpyruvate + D-Erythrose 4-phosphate + H2O <=> 2-Dehydro-3-deoxy-D-arabino-heptonate 7-phosphate + Orthophosphate (R01826, EC 2.5.1.54). Catalysed by 3-deoxy-7-phosphoheptulonate synthase: aroG (CGRAC_0807).
(2) 2-Dehydro-3-deoxy-D-arabino-heptonate 7-phosphate => 3-Dehydroquinate. 2-Dehydro-3-deoxy-D-arabino-heptonate 7-phosphate <=> 3-Dehydroquinate + Orthophosphate (R03083, EC 4.2.3.4). Catalysed by 3-dehydroquinate synthase: aroB (CGRAC_1005).
(3) 3-Dehydroquinate => 3-Dehydroshikimate. 3-Dehydroquinate <=> 3-Dehydroshikimate + H2O (R03084, EC 4.2.1.10). Catalysed by 3-dehydroquinate dehydratase II: aroD (CGRAC_1951).
(4) 3-Dehydroshikimate => Shikimate. Shikimate + NADP+ <=> 3-Dehydroshikimate + NADPH + H+ (R02413, EC 1.1.1.25). Catalysed by shikimate dehydrogenase: aroE (CGRAC_1851).
(5) Shikimate => Shikimate 3-phosphate. ATP + Shikimate <=> ADP + Shikimate 3-phosphate (R02412, EC 2.7.1.71). Catalysed by shikimate kinase: aroK (CGRAC_1810).
(6) Shikimate 3-phosphate => 5-O-(1-Carboxyvinyl)-3-phosphoshikimate. Phosphoenolpyruvate + Shikimate 3-phosphate <=> Orthophosphate + 5-O-(1-Carboxyvinyl)-3-phosphoshikimate (R03460, EC 2.5.1.19). Catalysed by 3-phosphoshikimate 1-carboxyvinyltransferase: aroA (CGRAC_1700).
(7) 5-O-(1-Carboxyvinyl)-3-phosphoshikimate => Chorismate. 5-O-(1-Carboxyvinyl)-3-phosphoshikimate <=> Chorismate + Orthophosphate (R01714, EC 4.2.3.5). Catalysed by chorismate synthase: aroC (CGRAC_0134).

## Reaction sequence 5
(1) Glycerone phosphate <=> D-Glyceraldehyde 3-phosphate. D-Glyceraldehyde 3-phosphate <=> Glycerone phosphate (R01015, EC 5.3.1.1). Catalysed by triosephosphate isomerase (TIM): tpiA (CGRAC_1503).
(2) D-Glyceraldehyde 3-phosphate <=> 3-Phospho-D-glyceroyl phosphate. D-Glyceraldehyde 3-phosphate + Orthophosphate + NAD+ <=> 3-Phospho-D-glyceroyl phosphate + NADH + H+ (R01061, EC 1.2.1.12). Catalysed by glyceraldehyde 3-phosphate dehydrogenase (phosphorylating): gapA (CGRAC_1505).
(3) 3-Phospho-D-glyceroyl phosphate <=> 3-Phospho-D-glycerate. ATP + 3-Phospho-D-glycerate <=> ADP + 3-Phospho-D-glyceroyl phosphate (R01512, EC 2.7.2.3). Catalysed by phosphoglycerate kinase: pgk (CGRAC_1504).
(4) 3-Phospho-D-glycerate <=> 2-Phospho-D-glycerate. 2-Phospho-D-glycerate <=> 3-Phospho-D-glycerate (R01518, EC 5.4.2.12). Catalysed by 2,3-bisphosphoglycerate-independent phosphoglycerate mutase: pgm (CGRAC_1537).
(5) 2-Phospho-D-glycerate <=> Phosphoenolpyruvate. 2-Phospho-D-glycerate <=> Phosphoenolpyruvate + H2O (R00658, EC 4.2.1.11). Catalysed by enolase 1/2/3: eno (CGRAC_0091).
(6) Phosphoenolpyruvate => Pyruvate. ATP + Pyruvate <=> ADP + Phosphoenolpyruvate (R00200, EC 2.7.1.40). Catalysed by pyruvate kinase: pykF (CGRAC_0945).

## Reaction sequence 6
(1) L-Aspartate => 4-Phospho-L-aspartate. Reaction R00480 (lysC), as in step 1 of reaction sequence 2.
(2) 4-Phospho-L-aspartate => L-Aspartate 4-semialdehyde. Reaction R02291 (asd), as in step 2 of reaction sequence 2.
(3) L-Aspartate 4-semialdehyde => L-Homoserine. L-Homoserine + NAD+ <=> L-Aspartate 4-semialdehyde + NADH + H+ (R01773, EC 1.1.1.3). Catalysed by homoserine dehydrogenase: hom (CGRAC_0341). Alternatively: L-Homoserine + NADP+ <=> L-Aspartate 4-semialdehyde + NADPH + H+ (R01775, EC 1.1.1.3). Catalysed by homoserine dehydrogenase: hom.
(4) L-Homoserine => O-Phospho-L-homoserine. ATP + L-Homoserine <=> ADP + O-Phospho-L-homoserine (R01771, EC 2.7.1.39). Catalysed by homoserine kinase: thrB (CGRAC_0649).
(5) O-Phospho-L-homoserine => L-Threonine. O-Phospho-L-homoserine + H2O <=> L-Threonine + Orthophosphate (R01466, EC 4.2.3.1). Catalysed by threonine synthase: CGRAC_0192, thrC (CGRAC_0910).

## Reaction sequence 7
(1) L-Glutamate => N-Acetyl-L-glutamate. Acetyl-CoA + L-Glutamate <=> CoA + N-Acetyl-L-glutamate (R00259, EC 2.3.1.1). Catalysed by amino-acid N-acetyltransferase: CGRAC_1313; glutamate N-acetyltransferase / amino-acid N-acetyltransferase: argJ (CGRAC_1690).
(2) N-Acetyl-L-glutamate => N-Acetyl-L-glutamate 5-phosphate. ATP + N-Acetyl-L-glutamate <=> ADP + N-Acetyl-L-glutamate 5-phosphate (R02649, EC 2.7.2.8). Catalysed by acetylglutamate kinase: argB (CGRAC_0911).
(3) N-Acetyl-L-glutamate 5-phosphate => N-Acetyl-L-glutamate 5-semialdehyde. N-Acetyl-L-glutamate 5-semialdehyde + Orthophosphate + NADP+ <=> N-Acetyl-L-glutamate 5-phosphate + NADPH + H+ (R03443, EC 1.2.1.38). Catalysed by N-acetyl-gamma-glutamyl-phosphate reductase: argC (CGRAC_0422).
(4) N-Acetyl-L-glutamate 5-semialdehyde => N-Acetylornithine. N-Acetylornithine + 2-Oxoglutarate <=> N-Acetyl-L-glutamate 5-semialdehyde + L-Glutamate (R02283, EC 2.6.1.11). Catalysed by acetylornithine/N-succinyldiaminopimelate aminotransferase: argD.
(5) N-Acetylornithine => L-Ornithine. N-Acetylornithine + L-Glutamate <=> L-Ornithine + N-Acetyl-L-glutamate (R02282, EC 2.3.1.35). Catalysed by glutamate N-acetyltransferase / amino-acid N-acetyltransferase: argJ.

## Reaction sequence 8
(1) 3-Phospho-D-glycerate <=> 3-Phosphonooxypyruvate. 3-Phospho-D-glycerate + NAD+ <=> 3-Phosphonooxypyruvate + NADH + H+ (R01513, EC 1.1.1.95). Catalysed by D-3-phosphoglycerate dehydrogenase / 2-oxoglutarate reductase: serA (CGRAC_1697).
(2) 3-Phosphonooxypyruvate <=> O-Phospho-L-serine. O-Phospho-L-serine + 2-Oxoglutarate <=> 3-Phosphonooxypyruvate + L-Glutamate (R04173, EC 2.6.1.52). Catalysed by phosphoserine aminotransferase: serC (CGRAC_0439).
(3) O-Phospho-L-serine => L-Serine. O-Phospho-L-serine + H2O <=> L-Serine + Orthophosphate (R00582, EC 3.1.3.3). Catalysed by phosphoserine phosphatase: serB (CGRAC_0424).

## Reaction sequence 9
(1) Carbamoyl phosphate + L-Ornithine => L-Citrulline. Carbamoyl phosphate + L-Ornithine <=> Orthophosphate + L-Citrulline (R01398, EC 2.1.3.3). Catalysed by ornithine carbamoyltransferase: argF (CGRAC_1619).
(2) L-Citrulline + L-Aspartate => N-(L-Arginino)succinate. ATP + L-Citrulline + L-Aspartate <=> AMP + Diphosphate + N-(L-Arginino)succinate (R01954, EC 6.3.4.5). Catalysed by argininosuccinate synthase: argG (CGRAC_1240).
(3) N-(L-Arginino)succinate => L-Arginine + Fumarate. N-(L-Arginino)succinate <=> Fumarate + L-Arginine (R01086, EC 4.3.2.1). Catalysed by argininosuccinate lyase: argH (CGRAC_0095).

## Reaction sequence 10
(1) L-Serine => O-Acetyl-L-serine. L-Serine + Acetyl-CoA <=> O-Acetyl-L-serine + CoA (R00586, EC 2.3.1.30). Catalysed by serine O-acetyltransferase: cysE (CGRAC_1211).
(2) O-Acetyl-L-serine + Hydrogen sulfide => L-Cysteine. O-Acetyl-L-serine + Hydrogen sulfide <=> L-Cysteine + Acetate (R00897, EC 2.5.1.47). Catalysed by cysteine synthase: cysK (CGRAC_1092).

## Reaction sequence 11 (genes listed for only part of it)
(1) L-Aspartate => 4-Phospho-L-aspartate. Reaction R00480 (lysC), as in step 1 of reaction sequence 2.
(2) 4-Phospho-L-aspartate => L-Aspartate 4-semialdehyde. Reaction R02291 (asd), as in step 2 of reaction sequence 2.
(3) L-Aspartate 4-semialdehyde => L-Homoserine. Reaction R01773 (hom), as in step 3 of reaction sequence 6. Alternatively: Reaction R01775 (hom), as in step 3 of reaction sequence 6.
(4) L-Homoserine => O-Succinyl-L-homoserine. Succinyl-CoA + L-Homoserine <=> CoA + O-Succinyl-L-homoserine (R01777, EC 2.3.1.46). Catalysed by homoserine O-acetyltransferase/O-succinyltransferase: metX (CGRAC_0668).
(5) O-Succinyl-L-homoserine => L-Cystathionine. Reaction R03260. No gene is listed for this step.
(6) From the product of step 3: L-Homoserine => O-Phospho-L-homoserine. Reaction R01771 (thrB), as in step 4 of reaction sequence 6.
(7) O-Phospho-L-homoserine => L-Cystathionine. Reaction R13363. No gene is listed for this step.
(8) L-Cystathionine => L-Homocysteine. L-Cystathionine + H2O <=> L-Homocysteine + Ammonia + Pyruvate (R01286, EC 4.4.1.13). Catalysed by cysteine-S-conjugate beta-lyase: metC (CGRAC_1824); cysteine-S-conjugate beta-lyase: CGRAC_0039.
(9) L-Homocysteine => L-Methionine. 5-Methyltetrahydropteroyltri-L-glutamate + L-Homocysteine <=> Tetrahydropteroyltri-L-glutamate + L-Methionine (R04405, EC 2.1.1.14). Catalysed by 5-methyltetrahydropteroyltriglutamate--homocysteine methyltransferase: metE (CGRAC_1890).

## Reaction sequence 12 (genes listed for only part of it)
(1) Chorismate => Anthranilate. Chorismate + Ammonia <=> Anthranilate + Pyruvate + H2O (R00985, EC 4.1.3.27). Catalysed by anthranilate synthase component I: trpE (CGRAC_0493); anthranilate synthase/phosphoribosyltransferase: trpDG (CGRAC_0492). Alternatively: Chorismate + L-Glutamine <=> Anthranilate + Pyruvate + L-Glutamate (R00986, EC 4.1.3.27). Catalysed by anthranilate synthase component I: trpE; anthranilate synthase/phosphoribosyltransferase: trpDG.
(2) Anthranilate => N-(5-Phospho-D-ribosyl)anthranilate. N-(5-Phospho-D-ribosyl)anthranilate + Diphosphate <=> Anthranilate + 5-Phospho-alpha-D-ribose 1-diphosphate (R01073, EC 2.4.2.18). Catalysed by anthranilate synthase/phosphoribosyltransferase: trpDG.
(3) N-(5-Phospho-D-ribosyl)anthranilate => 1-(2-Carboxyphenylamino)-1-deoxy-D-ribulose 5-phosphate. Reaction R03509. No gene is listed for this step.
(4) 1-(2-Carboxyphenylamino)-1-deoxy-D-ribulose 5-phosphate => Indoleglycerol phosphate. 1-(2-Carboxyphenylamino)-1-deoxy-D-ribulose 5-phosphate <=> Indoleglycerol phosphate + CO2 + H2O (R03508, EC 4.1.1.48). Catalysed by indole-3-glycerol phosphate synthase: trpC (CGRAC_0790).
(5) Indoleglycerol phosphate => L-Tryptophan. L-Serine + Indoleglycerol phosphate <=> L-Tryptophan + D-Glyceraldehyde 3-phosphate + H2O (R02722, EC 4.2.1.20). Catalysed by tryptophan synthase alpha chain: trpA (CGRAC_0480); tryptophan synthase beta chain: trpB (CGRAC_0479).

## Reaction sequence 13 (genes listed for only part of it)
(1) D-Fructose 6-phosphate + D-Glyceraldehyde 3-phosphate <=> D-Erythrose 4-phosphate + D-Xylulose 5-phosphate (R01067, EC 2.2.1.1). Catalysed by transketolase: tkt (CGRAC_0256).
(2) D-Erythrose 4-phosphate + D-Fructose 6-phosphate <=> Sedoheptulose 7-phosphate + D-Glyceraldehyde 3-phosphate. Sedoheptulose 7-phosphate + D-Glyceraldehyde 3-phosphate <=> D-Erythrose 4-phosphate + D-Fructose 6-phosphate (R08575, EC 2.2.1.2). Catalysed by transaldolase: tal (CGRAC_0425).
(3) Sedoheptulose 7-phosphate + D-Glyceraldehyde 3-phosphate <=> D-Ribose 5-phosphate + D-Xylulose 5-phosphate (R01641, EC 2.2.1.1). Catalysed by transketolase: tkt.
(4) D-Xylulose 5-phosphate <=> D-Ribulose 5-phosphate. D-Ribulose 5-phosphate <=> D-Xylulose 5-phosphate (R01529, EC 5.1.3.1). Catalysed by ribulose-phosphate 3-epimerase: rpe (CGRAC_1687).
(5) D-Ribulose 5-phosphate <=> D-Ribose 5-phosphate. Reaction R01056. No gene is listed for this step.

## Reaction sequence 14
(1) Chorismate <=> Prephenate (R01715, EC 5.4.99.5). Catalysed by chorismate mutase / prephenate dehydratase: pheA (CGRAC_0432).
(2) Prephenate => 3-(4-Hydroxyphenyl)pyruvate. Prephenate + NAD+ <=> 3-(4-Hydroxyphenyl)pyruvate + CO2 + NADH + H+ (R01728, EC 1.3.1.12). Catalysed by prephenate dehydrogenase: tyrA (CGRAC_0644).
(3) 3-(4-Hydroxyphenyl)pyruvate => L-Tyrosine. L-Tyrosine + 2-Oxoglutarate <=> 3-(4-Hydroxyphenyl)pyruvate + L-Glutamate (R00734, EC 2.6.1.1, 2.6.1.9). Catalysed by aspartate aminotransferase: aspB (CGRAC_1213); histidinol-phosphate aminotransferase: hisC, CGRAC_0733.

## Reaction sequence 15 (genes listed for only part of it)
(1) Pyruvate => (R)-2-Methylmalate. Reaction R07399. No gene is listed for this step.
(2) (R)-2-Methylmalate => 2-Methylmaleate. (R)-2-Methylmalate <=> 2-Methylmaleate + H2O (R03896, EC 4.2.1.35). Catalysed by 3-isopropylmalate/(R)-2-methylmalate dehydratase large subunit: leuC (CGRAC_2123); 3-isopropylmalate/(R)-2-methylmalate dehydratase small subunit: leuD (CGRAC_1339).
(3) 2-Methylmaleate => D-erythro-3-Methylmalate. 2-Methylmaleate + H2O <=> D-erythro-3-Methylmalate (R03898, EC 4.2.1.35). Catalysed by 3-isopropylmalate/(R)-2-methylmalate dehydratase large subunit: leuC; 3-isopropylmalate/(R)-2-methylmalate dehydratase small subunit: leuD.
(4) D-erythro-3-Methylmalate => 2-Oxobutanoate. 2-Oxobutanoate + CO2 + NADH + H+ <=> D-erythro-3-Methylmalate + NAD+ (R00994, EC 1.1.1.85). Catalysed by 3-isopropylmalate dehydrogenase: leuB (CGRAC_1338).

## Further reactions
* L-2-Amino-6-oxoheptanedioate => meso-2,6-Diaminoheptanedioate. meso-2,6-Diaminoheptanedioate + NADP+ + H2O <=> L-2-Amino-6-oxoheptanedioate + Ammonia + NADPH + H+ (R02755, EC 1.4.1.16). Catalysed by diaminopimelate dehydrogenase: ddh (CGRAC_1064).
* L-Threonine => 2-Oxobutanoate. L-Threonine <=> 2-Oxobutanoate + Ammonia (R00996, EC 4.3.1.19). Catalysed by threonine dehydratase: ilvA (CGRAC_0818).
* L-Methionine => S-Adenosyl-L-methionine. Orthophosphate + Diphosphate + S-Adenosyl-L-methionine <=> ATP + L-Methionine + H2O (R00177, EC 2.5.1.6). Catalysed by S-adenosylmethionine synthetase: metK (CGRAC_0948).
* S-Ribosyl-L-homocysteine => L-Homocysteine. S-Ribosyl-L-homocysteine <=> (S)-4,5-Dihydroxypentane-2,3-dione + L-Homocysteine (R01291, EC 4.4.1.21). Catalysed by S-ribosylhomocysteine lyase: luxS (CGRAC_1959).
* D-Fructose 1,6-bisphosphate <=> D-Glyceraldehyde 3-phosphate. D-Fructose 1,6-bisphosphate <=> Glycerone phosphate + D-Glyceraldehyde 3-phosphate (R01068, EC 4.1.2.13). Catalysed by fructose-bisphosphate aldolase, class II: fbaA (CGRAC_0927).
* (S)-1-Pyrroline-5-carboxylate => L-Proline. L-Proline + NADP+ <=> (S)-1-Pyrroline-5-carboxylate + NADPH + H+ (R01251, EC 1.5.1.2). Catalysed by pyrroline-5-carboxylate reductase: proC (CGRAC_0854).
* Prephenate => Phenylpyruvate. Prephenate <=> Phenylpyruvate + H2O + CO2 (R01373, EC 4.2.1.51). Catalysed by chorismate mutase / prephenate dehydratase: pheA.
* Phenylpyruvate => L-Phenylalanine. L-Phenylalanine + 2-Oxoglutarate <=> Phenylpyruvate + L-Glutamate (R00694, EC 2.6.1.1, 2.6.1.9). Catalysed by aspartate aminotransferase: aspB; histidinol-phosphate aminotransferase: hisC, CGRAC_0733.
* L-Arogenate => L-Phenylalanine. L-Arogenate <=> L-Phenylalanine + H2O + CO2 (R00691, EC 4.2.1.51). Catalysed by chorismate mutase / prephenate dehydratase: pheA.
* D-Ribose 5-phosphate => 5-Phospho-alpha-D-ribose 1-diphosphate. ATP + D-Ribose 5-phosphate <=> AMP + 5-Phospho-alpha-D-ribose 1-diphosphate (R01049, EC 2.7.6.1). Catalysed by ribose-phosphate pyrophosphokinase: prs (CGRAC_1663).
* Pyruvate => Oxaloacetate. ATP + Pyruvate + HCO3- <=> ADP + Orthophosphate + Oxaloacetate (R00344, EC 6.4.1.1). Catalysed by pyruvate carboxylase subunit A: pycA (CGRAC_1247); pyruvate carboxylase subunit B: pycB (CGRAC_0124).
* 3-Methyl-2-oxobutanoic acid => alpha-Isopropylmalate. alpha-Isopropylmalate + CoA <=> Acetyl-CoA + 3-Methyl-2-oxobutanoic acid + H2O (R01213, EC 2.3.3.13). Catalysed by 2-isopropylmalate synthase: CGRAC_1097, leuA (CGRAC_1479).
* alpha-Isopropylmalate => (2R,3S)-3-Isopropylmalate. (2R,3S)-3-Isopropylmalate <=> alpha-Isopropylmalate (R10170, EC 4.2.1.33). Catalysed by 3-isopropylmalate/(R)-2-methylmalate dehydratase large subunit: leuC; 3-isopropylmalate/(R)-2-methylmalate dehydratase small subunit: leuD.
* (2R,3S)-3-Isopropylmalate => 4-Methyl-2-oxopentanoate. (2R,3S)-3-Isopropylmalate + NAD+ <=> 4-Methyl-2-oxopentanoate + CO2 + NADH + H+ (R10052, EC 1.1.1.85). Catalysed by 3-isopropylmalate dehydrogenase: leuB.
* L-Aspartate <=> Oxaloacetate. L-Aspartate + 2-Oxoglutarate <=> Oxaloacetate + L-Glutamate (R00355, EC 2.6.1.1). Catalysed by aspartate aminotransferase: aspB.
* L-Glutamate => L-Glutamine. ATP + L-Glutamate + Ammonia <=> ADP + Orthophosphate + L-Glutamine (R00253, EC 6.3.1.2). Catalysed by glutamine synthetase: glnA (CGRAC_1728).
* Glycine <=> L-Serine. 5,10-Methylenetetrahydrofolate + Glycine + H2O <=> Tetrahydrofolate + L-Serine (R00945, EC 2.1.2.1). Catalysed by glycine hydroxymethyltransferase: glyA (CGRAC_1853).
* L-Serine => Pyruvate. L-Serine <=> Pyruvate + Ammonia (R00220, EC 4.3.1.19). Catalysed by threonine dehydratase: ilvA.
* (S)-1-Pyrroline-5-carboxylate => L-Proline. L-Proline + NAD+ <=> (S)-1-Pyrroline-5-carboxylate + NADH + H+ (R01248, EC 1.5.1.2). Catalysed by pyrroline-5-carboxylate reductase: proC.
* O-Phospho-L-serine => L-Cysteine. O-Phospho-L-serine + Hydrogen sulfide <=> L-Cysteine + Orthophosphate (R07274, EC 2.5.1.47). Catalysed by cysteine synthase: cysK.
* L-Histidinol => L-Histidine. L-Histidinol + 2 NAD+ + H2O <=> L-Histidine + 2 NADH + 2 H+ (R01158, EC 1.1.1.23). Catalysed by histidinol dehydrogenase: hisD.
* L-Leucine <=> 4-Methyl-2-oxopentanoate. L-Leucine + 2-Oxoglutarate <=> 4-Methyl-2-oxopentanoate + L-Glutamate (R01090, EC 2.6.1.42). Catalysed by branched-chain amino acid aminotransferase: ilvE.

The pathway described above: Biosynthesis of amino acids - Campylobacter gracilis
KEGG pathway cgra01230
Class: Pathway map

This map presents a modular architecture of the biosynthesis pathways of twenty amino acids, which may be viewed as consisting of the core part and its extensions. The core part is the KEGG module for conversion of three-carbon compounds from glyceraldehyde-3P to pyruvate, together with the pathways around serine and glycine. This KEGG module is the most conserved one in the KEGG MODULE database and is found in almost all the completely sequenced genomes. The extensions are the pathways containing the reaction modules RM001, RM033, RM032, and RM002 for biosynthesis of branched-chain amino acids (left) and basic amino acids (bottom), and the pathways for biosynthesis of histidine and aromatic amino acids (top right). It is interesting to note that the so-called essential amino acids that cannot be synthesized in human and other organisms generally appear in these extensions. Furthermore, the bottom extension of basic amino acids appears to be most divergent containing multiple pathways for lysine biosynthesis and multiple gene sets for arginine biosynthesis.

## Modules complete in this genome
* Lysine biosynthesis, DAP dehydrogenase pathway, aspartate => lysine (M00526)
* Valine/isoleucine biosynthesis, pyruvate => valine / 2-oxobutanoate => isoleucine (M00019)
* Serine biosynthesis, glycerate-3P => serine (M00020)
* Cysteine biosynthesis, serine => cysteine (M00021)
* Shikimate pathway, phosphoenolpyruvate + erythrose-4P => chorismate (M00022)
* Histidine biosynthesis, PRPP => histidine (M00026)
* Ornithine biosynthesis, glutamate => ornithine (M00028)
* Glycolysis, core module involving three-carbon compounds (M00002)
* PRPP biosynthesis, ribose-5P => PRPP (M00005)
* Lysine biosynthesis, succinyl-DAP pathway, aspartate => lysine (M00016)
* Threonine biosynthesis, aspartate => homoserine => threonine (M00018)
* Isoleucine biosynthesis, threonine => 2-oxobutanoate => isoleucine (M00570)
* Leucine biosynthesis, 2-oxoisovalerate => 2-oxoisocaproate (M00432)
* Arginine biosynthesis, ornithine => arginine (M00844)
